Pseudomonas_E_iridis_S35_bc30_testmultiplegenomes (TheMEMOLab/SalmonMicrobialGenomeAtlas_SMGA): Exchange and demand reactions
Organism: an organism or community that the file does not name
7 reactions.

Boundary reactions, cytosol, both ways: S-Adenosyl-4-methylthio-2-oxobutanoate.

Boundary reactions, extracellular space, both ways: Methane; M02382; L Cystine; Enterochelin; Fe-enterobactin; Ubiquinol-8.